bin22.fa_assembly.RAST.mdl (vicru93/Community-scale-metabolic-modelling-in-AD): Valine, leucine and isoleucine biosynthesis
Organism: an organism or community that the file does not name
11 reactions and 22 genes.
The model file names no subsystems; reactions are grouped by the subsystem or pathway that their identifiers have in BiGG, VMH, KEGG or MetaCyc, so a group may be only a fragment of its pathway.

1. acetyl-CoA:3-methyl-2-oxobutanoate C-acetyltransferase (thioester-hydrolysing, carboxymethyl-forming) (rxn00902_c0), EC 4.1.3.12, 2.3.3.13
   H2O + Acetyl-CoA + 3-Methyl-2-oxobutanoate => CoA + H+ + 2-Isopropylmalate  (cytosol)
   Genes: bin22.fa_assembly.RAST.CDS.354 and bin22.fa_assembly.RAST.CDS.354_mRNA

2. 2-Isopropylmalate hydro-lyase (rxn02789_c0), EC 4.2.1.33
   2-Isopropylmalate <=> H2O + 2-Isopropylmaleate  (cytosol)
   Genes: (bin22.fa_assembly.RAST.CDS.1054_mRNA and bin22.fa_assembly.RAST.CDS.976 and bin22.fa_assembly.RAST.CDS.2301 and bin22.fa_assembly.RAST.CDS.976_mRNA and bin22.fa_assembly.RAST.CDS.2301_mRNA and bin22.fa_assembly.RAST.CDS.1054) or (bin22.fa_assembly.RAST.CDS.353_mRNA and bin22.fa_assembly.RAST.CDS.2300 and bin22.fa_assembly.RAST.CDS.1055_mRNA and bin22.fa_assembly.RAST.CDS.353 and bin22.fa_assembly.RAST.CDS.1055 and bin22.fa_assembly.RAST.CDS.2300_mRNA and bin22.fa_assembly.RAST.CDS.2304_mRNA and bin22.fa_assembly.RAST.CDS.2304)

3. 3-Isopropylmalate hydro-lyase (rxn02811_c0), EC 4.2.1.33
   3-Isopropylmalate <=> H2O + 2-Isopropylmaleate  (cytosol)
   Genes: bin22.fa_assembly.RAST.CDS.353_mRNA and bin22.fa_assembly.RAST.CDS.2300 and bin22.fa_assembly.RAST.CDS.1054_mRNA and bin22.fa_assembly.RAST.CDS.1055_mRNA and bin22.fa_assembly.RAST.CDS.976 and bin22.fa_assembly.RAST.CDS.353 and bin22.fa_assembly.RAST.CDS.1055 and bin22.fa_assembly.RAST.CDS.2300_mRNA and bin22.fa_assembly.RAST.CDS.2301 and bin22.fa_assembly.RAST.CDS.976_mRNA and bin22.fa_assembly.RAST.CDS.2304_mRNA and bin22.fa_assembly.RAST.CDS.2304 and bin22.fa_assembly.RAST.CDS.2301_mRNA and bin22.fa_assembly.RAST.CDS.1054

4. (R)-2,3-Dihydroxy-3-methylpentanoate:NADP+ oxidoreductase (isomerizing) (rxn03435_c0), EC 1.1.1.86
   NADP + 2,3-Dihydroxy-3-methylvalerate <=> NADPH + H+ + (R)-3-Hydroxy-3-methyl-2-oxopentanoate  (cytosol)
   Genes: bin22.fa_assembly.RAST.CDS.2021 and bin22.fa_assembly.RAST.CDS.2021_mRNA

5. (S)-2-Aceto-2-hydroxybutanoate:NADP+ oxidoreductase (isomerizing) (rxn03436_c0), EC 5.4.99.3, 1.1.1.86
   2-Aceto-2-hydroxybutanoate <=> (R)-3-Hydroxy-3-methyl-2-oxopentanoate  (cytosol)
   Genes: bin22.fa_assembly.RAST.CDS.2021 and bin22.fa_assembly.RAST.CDS.2021_mRNA

6. (R)-2,3-Dihydroxy-3-methylbutanoate:NADP+ oxidoreductase (isomerizing) (rxn03068_c0), EC 1.1.1.86
   NADP + 2,3-Dihydroxy-isovalerate <=> NADPH + H+ + 2-Oxo-3-hydroxyisovalerate  (cytosol)
   Genes: bin22.fa_assembly.RAST.CDS.2021 and bin22.fa_assembly.RAST.CDS.2021_mRNA

7. pyruvate:2-oxobutanoate acetaldehydetransferase (decarboxylating) (rxn08043_c0), EC 2.2.1.6
   Pyruvate + H+ + 2-Oxobutyrate => CO2 + 2-Aceto-2-hydroxybutanoate  (cytosol)
   Genes: bin22.fa_assembly.RAST.CDS.2019 and bin22.fa_assembly.RAST.CDS.2020_mRNA and bin22.fa_assembly.RAST.CDS.2019_mRNA and bin22.fa_assembly.RAST.CDS.2020

8. pyruvate:pyruvate acetaldehydetransferase (decarboxylating) (rxn15021_c0), EC 4.1.3.18, 2.2.1.6
   2 Pyruvate + H+ => CO2 + (2S)-2-hydroxy-2-methyl-3-oxobutanoate  (cytosol)
   Genes: bin22.fa_assembly.RAST.CDS.2019 and bin22.fa_assembly.RAST.CDS.2020_mRNA and bin22.fa_assembly.RAST.CDS.2019_mRNA and bin22.fa_assembly.RAST.CDS.2020

9. 3-Isopropylmalate:NAD+ oxidoreductase (rxn03062_c0), EC 1.1.1.85
   NAD + 3-Isopropylmalate => NADH + H+ + 2-isopropyl-3-oxosuccinate  (cytosol)

10. 2-Oxo-4-methyl-3-carboxypentanoate decarboxylation (rxn01208_c0)
   H+ + 2-isopropyl-3-oxosuccinate => CO2 + 4MOP  (cytosol)

11. (R)-2,3-Dihydroxy-3-methylpentanoate hydro-lyase (rxn03437_c0), EC 4.2.1.9
   2,3-Dihydroxy-3-methylvalerate => H2O + 3MOP  (cytosol)